One subsystem of Path2Models BMID000000140957, a genome-scale metabolic model of Saccharopolyspora erythraea (strain NRRL 23338): 16 reactions and 30 genes.
The model assigns no subsystems; reactions are grouped by the KEGG pathway of their KEGG reaction, so a group may be only a fragment of its pathway. Arrows are two-way because the pipeline did not curate directions.

1. D-glyceraldehyde-3-phosphate aldose-ketose-isomerase, EC 5.3.1.1
   glycerone phosphate <-> D-glyceraldehyde 3-phosphate  (intracellular)
   Genes: tpiA or MetaCyc_GD36_202132_MONOMER

2. 1D-myo-inositol-3-phosphate lyase (isomerizing), EC 5.5.1.4
   beta-D-glucose 6-phosphate(2-) <-> 1D-myo-inositol 3-phosphate(2-)  (intracellular)
   Genes: SACE_RS14520 or SACE_RS35515 or MetaCyc_GD36_202952_MONOMER or MetaCyc_GD36_207213_MONOMER

3. 1D-myo-Inositol 3-phosphate phosphohydrolase, EC 3.1.3.25
   H2O + 1D-myo-inositol 3-phosphate(2-) <-> myo-inositol + phosphate  (intracellular)
   Genes: SACE_RS08850 or SACE_RS33295 or MetaCyc_GD36_203485_MONOMER or MetaCyc_GD36_201795_MONOMER or MetaCyc_GD36_206358_MONOMER or MetaCyc_GD36_206768_MONOMER

4. myo-Inositol:NAD+ 2-oxidoreductase, EC 1.1.1.18
   H(+) + NADH(2-) + 2,4,6/3,5-pentahydroxycyclohexanone <-> myo-inositol + NAD(+)  (intracellular)
   Genes: SACE_RS14460 or SACE_RS15875 or SACE_RS21995 or SACE_RS22585 or SACE_RS25060

5. 1D-myo-Inositol 4-phosphate phosphohydrolase, EC 3.1.3.25
   H2O + 1D-myo-inositol 4-phosphate(2-) <-> myo-inositol + phosphate  (intracellular)
   Genes: SACE_RS08850 or SACE_RS33295 or MetaCyc_GD36_201795_MONOMER or MetaCyc_GD36_206358_MONOMER or MetaCyc_GD36_206768_MONOMER

6. 1D-myo-Inositol 1-phosphate phosphohydrolase, EC 3.1.3.25
   H2O + 1D-myo-inositol 1-phosphate(2-) <-> myo-inositol + phosphate  (intracellular)
   Genes: SACE_RS08850 or SACE_RS33295 or MetaCyc_GD36_203485_MONOMER or MetaCyc_GD36_201795_MONOMER or MetaCyc_GD36_206358_MONOMER or MetaCyc_GD36_206768_MONOMER

7. 3-Oxopropanoate:NAD+ oxidoreductase (decarboxylating, CoA-acetylating), EC 1.2.1.-, 1.2.1.18, 1.2.1.27
   CoA + 3-oxopropanoate + NAD(+) <-> NADH(2-) + CO(2) + acetyl-CoA(4-)  (intracellular)
   Genes: SACE_RS07130 or SACE_RS22660 or SACE_RS25025

8. 3-Oxopropanoate:NADP+ oxidoreductase (decarboxylating, CoA-acetylating), EC 1.2.1.-, 1.2.1.18
   CO(2) + acetyl-CoA(4-) + NADPH <-> CoA + 3-oxopropanoate + NADP(+)  (intracellular)
   Genes: SACE_RS07130 or SACE_RS22660 or SACE_RS25025

9. D-chiro-inositol:NAD+ oxidoreductase, EC 1.1.1.18, 1.1.1.n6
   H(+) + NADH(2-) + 2D-2,3,5/4,6-pentahydroxycyclohexanone <-> 1D-chiro-inositol + NAD(+)  (intracellular)
   Genes: SACE_RS14460 or SACE_RS15875 or SACE_RS21995 or SACE_RS22585 or SACE_RS25060

10. myo-Inositol-hexakisphosphate 3-phosphohydrolase, EC 3.1.3.62, 3.1.3.8
   H2O + 1D-myo-inositol hexakisphosphate <-> 1D-myo-inositol 1,2,4,5,6-pentakisphosphate(10-) + phosphate  (intracellular)
   Genes: SACE_RS35590 or MetaCyc_GD36_200202_MONOMER or MetaCyc_GD36_207228_MONOMER

11. 1-Phosphatidyl-D-myo-inositol inositolphosphohydrolase, EC 3.1.4.3, 4.6.1.13
   H2O + a 1-phosphatidyl-1D-myo-inositol <-> 1,2-diacyl-sn-glycerol + 1D-myo-inositol 1-phosphate(2-)  (intracellular)
   Genes: SACE_RS27675

12. 1-Phosphatidyl-1D-myo-inositol-4,5-bisphosphate inositoltrisphosphohydrolase, EC 3.1.4.11
   H2O + 1-phosphatidyl-1D-myo-inositol 3,4-bisphosphate <-> H(+) + 1D-myo-inositol 1,4,5-trisphosphate + 1,2-diacyl-sn-glycerol  (intracellular)

13. 2,4,6/3,5-Pentahydroxycyclohexanone hydro-lyase, EC 4.2.1.44
   H(+) + 3D-3,5/4-trihydroxycyclohexane-1,2-dione + H2O <-> 2,4,6/3,5-pentahydroxycyclohexanone  (intracellular)
   Genes: SACE_RS15880 or SACE_RS22595 or SACE_RS25055

14. 3D-(3,5/4)-Trihydroxycyclohexane-1,2-dione acylhydrolase (decyclizing), EC 3.7.1.-, 3.7.1.n2
   H(+) + 3D-3,5/4-trihydroxycyclohexane-1,2-dione + H2O <-> H(+) + 5-deoxy-D-glucuronate  (intracellular)
   Genes: iolD

15. 5-Deoxy-glucuranate isomerase, EC 5.3.1.-, 5.3.1.n1
   5-dehydro-2-deoxy-D-gluconate <-> 5-deoxy-D-glucuronate  (intracellular)
   Genes: iolB

16. ATP:5-dehydro-2-deoxy-D-gluconate 6-phosphotransferase, EC 2.7.1.92
   H(+) + 6-phosphonato-5-dehydro-2-deoxy-D-gluconate(3-) + ADP <-> 5-dehydro-2-deoxy-D-gluconate + ATP  (intracellular)
   Genes: iolC

Subsystem: Inositol phosphate metabolism